One subsystem of Gut microbiome atlas model msp_0285, a genome-scale metabolic model of [Clostridium] sp. CAG:217 / Clostridiales bacterium CIM:MAG 317 1 (metagenomic species pangenome msp_0285): 4 reactions.
The model file names no subsystems; reactions are grouped by the subsystem or pathway that their identifiers have in BiGG, VMH, KEGG or MetaCyc, so a group may be only a fragment of its pathway.

1. Taurocholate amidohydrolase, EC 3.5.1.24
   H2O + Taurocholate <=> Taurine + Cholate  (cytosol)

2. chenodeoxycholoyltaurine amidohydrolase, EC 3.5.1.24, 3.5.1.74
   H2O + Taurochenodeoxycholate <=> Taurine + Chenodiol  (cytosol)

3. Glycochenodeoxycholate amidohydrolase, EC 3.5.1.24
   H2O + Glycochenodeoxycholate <=> Glycine + Chenodiol  (cytosol)

4. Glycocholate amidohydrolase, EC 3.5.1.24
   H2O + Glycocholate <=> Glycine + Cholate  (cytosol)

Subsystem: Primary bile acid biosynthesis